Toluene degradation in Actinobacillus pleuropneumoniae serotype 3 (strain JL03)
Subsystem of Path2Models BMID000000141985, a genome-scale metabolic model of Actinobacillus pleuropneumoniae serotype 3 (strain JL03). It holds 1 reaction and 1 gene.
The model assigns no subsystems; reactions are grouped by the KEGG pathway of their KEGG reaction, so a group may be only a fragment of its pathway. Arrows are two-way because the pipeline did not curate directions.

reaction | equation | compartment | EC | gene rule | PMID
MNXR15357_i: Toluene,NADPH:oxogen oxidoreductase (3-hydroxylating) | H2O + 3-phenylphenol + NADP(+) <=> H(+) + dioxygen + NADPH + toluene | intracellular | 1.14.13.- | APJL_0313 | -